One subsystem of bin5.fa_assembly.RAST.mdl (vicru93/Community-scale-metabolic-modelling-in-AD), a genome-scale metabolic model of an organism or community that the file does not name: 63 reactions and 154 genes.
The model file names no subsystems; reactions are grouped by the subsystem or pathway that their identifiers have in BiGG, VMH, KEGG or MetaCyc, so a group may be only a fragment of its pathway.

- H+ [extracellular space] + Fumarate [extracellular space] ⇌ H+ [cytosol] + Fumarate [cytosol]. Transport of dicarboxylates, extracellular (EC 2.A.56.-.-), encoded by bin5.fa_assembly.RAST.CDS.835 and bin5.fa_assembly.RAST.CDS.835_mRNA.
- H2O [cytosol] + ATP [cytosol] + Galactose [extracellular space] → ADP [cytosol] + Phosphate [cytosol] + H+ [cytosol] + Galactose [cytosol]. D-galactose transport via ABC system, encoded by bin5.fa_assembly.RAST.CDS.1570 and bin5.fa_assembly.RAST.CDS.469_mRNA and bin5.fa_assembly.RAST.CDS.2125 and bin5.fa_assembly.RAST.CDS.1569 and bin5.fa_assembly.RAST.CDS.1569_mRNA and bin5.fa_assembly.RAST.CDS.468 and bin5.fa_assembly.RAST.CDS.2125_mRNA and bin5.fa_assembly.RAST.CDS.468_mRNA and bin5.fa_assembly.RAST.CDS.1570_mRNA and bin5.fa_assembly.RAST.CDS.469.
- H2O [cytosol] + ATP [cytosol] + Pb [cytosol] → ADP [cytosol] + Phosphate [cytosol] + H+ [cytosol] + Pb [extracellular space]. Lead (Pb+2) ABC transporter, encoded by bin5.fa_assembly.RAST.CDS.123 and bin5.fa_assembly.RAST.CDS.1517 and bin5.fa_assembly.RAST.CDS.1877 and bin5.fa_assembly.RAST.CDS.637 and bin5.fa_assembly.RAST.CDS.2496 and bin5.fa_assembly.RAST.CDS.42 and bin5.fa_assembly.RAST.CDS.1503.
- H2O [cytosol] + ATP [cytosol] + Xylose [extracellular space] → ADP [cytosol] + Phosphate [cytosol] + H+ [cytosol] + Xylose [cytosol]. D-xylose transport via ABC system, encoded by bin5.fa_assembly.RAST.CDS.1970 and bin5.fa_assembly.RAST.CDS.1991 and bin5.fa_assembly.RAST.CDS.1296 and bin5.fa_assembly.RAST.CDS.1296_mRNA.
- H2O [cytosol] + ATP [cytosol] + L-alanylglycine [extracellular space] → ADP [cytosol] + Phosphate [cytosol] + H+ [cytosol] + L-alanylglycine [cytosol]. oligopeptide-transporting ATPase (EC 3.6.3.23), encoded by bin5.fa_assembly.RAST.CDS.1593_mRNA and bin5.fa_assembly.RAST.CDS.1593 and bin5.fa_assembly.RAST.CDS.88 and bin5.fa_assembly.RAST.CDS.88_mRNA.
- H2O [cytosol] + ATP [cytosol] + ala-L-Thr-L [extracellular space] → ADP [cytosol] + Phosphate [cytosol] + H+ [cytosol] + ala-L-Thr-L [cytosol]. Dipeptide transport via ABC system (ala-thr) (EC 3.A.1.5.-), encoded by bin5.fa_assembly.RAST.CDS.1593_mRNA and bin5.fa_assembly.RAST.CDS.1593 and bin5.fa_assembly.RAST.CDS.88 and bin5.fa_assembly.RAST.CDS.88_mRNA.
- PPi [cytosol] + H+ [cytosol] → PPi [extracellular space] + H+ [extracellular space]. phosphate ABC transporter permease protein, encoded by bin5.fa_assembly.RAST.CDS.2697_mRNA and bin5.fa_assembly.RAST.CDS.2697.
- H2O [cytosol] + ATP [cytosol] + ala-L-glu-L [extracellular space] → ADP [cytosol] + Phosphate [cytosol] + H+ [cytosol] + ala-L-glu-L [cytosol]. Dipeptide transport via ABC system (ala-glu) (EC 3.A.1.5.-), encoded by bin5.fa_assembly.RAST.CDS.1593_mRNA and bin5.fa_assembly.RAST.CDS.1593 and bin5.fa_assembly.RAST.CDS.88 and bin5.fa_assembly.RAST.CDS.88_mRNA.
- Phosphoenolpyruvate [cytosol] + Salicin [extracellular space] ⇌ Pyruvate [cytosol] + Salicin-6P [cytosol]. salicin transport via PEP:Pyr PTS, encoded by bin5.fa_assembly.RAST.CDS.162 and bin5.fa_assembly.RAST.CDS.162_mRNA.
- Phosphoenolpyruvate [cytosol] + Maltose [extracellular space] ⇌ Pyruvate [cytosol] + maltose-6-phosphate [cytosol]. maltose transport via PEP:Pyr PTS, encoded by bin5.fa_assembly.RAST.CDS.162 and bin5.fa_assembly.RAST.CDS.162_mRNA.
- Phosphoenolpyruvate [cytosol] + Dulcose [extracellular space] ⇌ Pyruvate [cytosol] + Galactitol 1-phosphate [cytosol]. Galactitol transport via PEP:Pyr PTS, encoded by bin5.fa_assembly.RAST.CDS.162 and bin5.fa_assembly.RAST.CDS.162_mRNA.
- Phosphoenolpyruvate [cytosol] + D-Mannose [extracellular space] ⇌ Pyruvate [cytosol] + D-mannose-6-phosphate [cytosol]. D-mannose transport via PEP:Pyr PTS, encoded by bin5.fa_assembly.RAST.CDS.162 and bin5.fa_assembly.RAST.CDS.162_mRNA.
- H2O [cytosol] + ATP [cytosol] + Cd2+ [cytosol] → ADP [cytosol] + Phosphate [cytosol] + H+ [cytosol] + Cd2+ [extracellular space]. Cadmium-translocating P-type ATPase (EC 3.6.3.3, 3.6.3.46), encoded by bin5.fa_assembly.RAST.CDS.123 and bin5.fa_assembly.RAST.CDS.1517 and bin5.fa_assembly.RAST.CDS.1877 and bin5.fa_assembly.RAST.CDS.637 and bin5.fa_assembly.RAST.CDS.2496 and bin5.fa_assembly.RAST.CDS.42 and bin5.fa_assembly.RAST.CDS.1503.
- H2O [cytosol] + ATP [cytosol] + Glycerol-3-phosphate [extracellular space] → ADP [cytosol] + Phosphate [cytosol] + H+ [cytosol] + Glycerol-3-phosphate [cytosol]. ATP phosphohydrolase (glycerol-3-phosphate-importing) (EC 3.6.3.20), encoded by bin5.fa_assembly.RAST.CDS.1504 and bin5.fa_assembly.RAST.CDS.38_mRNA and bin5.fa_assembly.RAST.CDS.37_mRNA and bin5.fa_assembly.RAST.CDS.37 and bin5.fa_assembly.RAST.CDS.36 and bin5.fa_assembly.RAST.CDS.38.
- H+ [extracellular space] + chromate [cytosol] ⇌ H+ [cytosol] + chromate [extracellular space]. chromate transport out via proton antiport (EC 2.A.51.-.-), encoded by bin5.fa_assembly.RAST.CDS.1331_mRNA and bin5.fa_assembly.RAST.CDS.1332 and bin5.fa_assembly.RAST.CDS.1332_mRNA and bin5.fa_assembly.RAST.CDS.1331.
- H2O [cytosol] + ATP [cytosol] + Gly-Met [extracellular space] → ADP [cytosol] + Phosphate [cytosol] + H+ [cytosol] + Gly-Met [cytosol]. oligopeptide-transporting ATPase (EC 3.6.3.23), encoded by bin5.fa_assembly.RAST.CDS.1593_mRNA and bin5.fa_assembly.RAST.CDS.1593 and bin5.fa_assembly.RAST.CDS.88 and bin5.fa_assembly.RAST.CDS.88_mRNA.
- H2O [cytosol] + ATP [cytosol] + Zn2+ [extracellular space] → ADP [cytosol] + Phosphate [cytosol] + Zn2+ [cytosol] + H+ [cytosol]. zinc transport via ABC system (EC 3.A.1.15.-, 7.2.2.s), encoded by bin5.fa_assembly.RAST.CDS.1736 and bin5.fa_assembly.RAST.CDS.1736_mRNA and bin5.fa_assembly.RAST.CDS.1737_mRNA and bin5.fa_assembly.RAST.CDS.1738_mRNA and bin5.fa_assembly.RAST.CDS.1737 and bin5.fa_assembly.RAST.CDS.1738.
- H2O [cytosol] + ATP [cytosol] + ala-L-asp-L [extracellular space] → ADP [cytosol] + Phosphate [cytosol] + H+ [cytosol] + ala-L-asp-L [cytosol]. oligopeptide-transporting ATPase (EC 3.6.3.23), encoded by bin5.fa_assembly.RAST.CDS.1593_mRNA and bin5.fa_assembly.RAST.CDS.1593 and bin5.fa_assembly.RAST.CDS.88 and bin5.fa_assembly.RAST.CDS.88_mRNA.
- H+ [extracellular space] + L-Isoleucine [extracellular space] ⇌ H+ [cytosol] + L-Isoleucine [cytosol]. Branched chain amino acid:H+ symporter (Isoleucine), encoded by bin5.fa_assembly.RAST.CDS.1617_mRNA and bin5.fa_assembly.RAST.CDS.1617.
- H2O [cytosol] + ATP [cytosol] + Gly-Phe [extracellular space] → ADP [cytosol] + Phosphate [cytosol] + H+ [cytosol] + Gly-Phe [cytosol]. Gly-Phe ABC transporters (EC 3.A.1.5.-), encoded by bin5.fa_assembly.RAST.CDS.1593_mRNA and bin5.fa_assembly.RAST.CDS.1593 and bin5.fa_assembly.RAST.CDS.88 and bin5.fa_assembly.RAST.CDS.88_mRNA.
- H2O [cytosol] + ATP [cytosol] + Gly-Cys [extracellular space] → ADP [cytosol] + Phosphate [cytosol] + H+ [cytosol] + Gly-Cys [cytosol]. Gly-Cys ABC transporters (EC 3.A.1.5.-), encoded by bin5.fa_assembly.RAST.CDS.89 and bin5.fa_assembly.RAST.CDS.1051 and bin5.fa_assembly.RAST.CDS.1593 and bin5.fa_assembly.RAST.CDS.88 and bin5.fa_assembly.RAST.CDS.1619 and bin5.fa_assembly.RAST.CDS.1593_mRNA and bin5.fa_assembly.RAST.CDS.1618 and bin5.fa_assembly.RAST.CDS.804 and bin5.fa_assembly.RAST.CDS.88_mRNA and bin5.fa_assembly.RAST.CDS.886.
- H2O [cytosol] + ATP [cytosol] + Gly-Gln [extracellular space] → ADP [cytosol] + Phosphate [cytosol] + H+ [cytosol] + Gly-Gln [cytosol]. oligopeptide-transporting ATPase (EC 3.6.3.23), encoded by bin5.fa_assembly.RAST.CDS.1593_mRNA and bin5.fa_assembly.RAST.CDS.1593 and bin5.fa_assembly.RAST.CDS.88 and bin5.fa_assembly.RAST.CDS.88_mRNA.
- H+ [extracellular space] + Riboflavin [extracellular space] ⇌ H+ [cytosol] + Riboflavin [cytosol]. riboflavin transport in via proton symport, encoded by bin5.fa_assembly.RAST.CDS.1742_mRNA and bin5.fa_assembly.RAST.CDS.1742.
- H2O [cytosol] + ATP [cytosol] + L-Arabinose [extracellular space] → ADP [cytosol] + Phosphate [cytosol] + H+ [cytosol] + L-Arabinose [cytosol]. L-arabinose transport via ABC system, encoded by bin5.fa_assembly.RAST.CDS.2004_mRNA and bin5.fa_assembly.RAST.CDS.2006 and bin5.fa_assembly.RAST.CDS.2004 and bin5.fa_assembly.RAST.CDS.2006_mRNA and bin5.fa_assembly.RAST.CDS.2005 and bin5.fa_assembly.RAST.CDS.2005_mRNA.
- H2O [cytosol] + ATP [cytosol] + Amylotriose [extracellular space] → ADP [cytosol] + Phosphate [cytosol] + H+ [cytosol] + Amylotriose [cytosol]. ATP phosphohydrolase (disaccharide-importing) (EC 3.6.3.18), encoded by bin5.fa_assembly.RAST.CDS.236 and bin5.fa_assembly.RAST.CDS.234_mRNA and bin5.fa_assembly.RAST.CDS.234 and bin5.fa_assembly.RAST.CDS.236_mRNA.
- H2O [cytosol] + ATP [cytosol] + Vitamin B12r [extracellular space] → ADP [cytosol] + Phosphate [cytosol] + H+ [cytosol] + Vitamin B12r [cytosol]. ATP phosphohydrolase (vitamin B12-importing) (EC 3.6.3.33), encoded by bin5.fa_assembly.RAST.CDS.2385_mRNA and bin5.fa_assembly.RAST.CDS.2385.
- H2O [cytosol] + ATP [cytosol] + Thyminose [extracellular space] → ADP [cytosol] + Phosphate [cytosol] + H+ [cytosol] + Thyminose [cytosol]. monosaccharide-transporting ATPase (EC 3.6.3.17), encoded by bin5.fa_assembly.RAST.CDS.1439 and bin5.fa_assembly.RAST.CDS.1295_mRNA and bin5.fa_assembly.RAST.CDS.1295 and bin5.fa_assembly.RAST.CDS.2278 and bin5.fa_assembly.RAST.CDS.2523_mRNA and bin5.fa_assembly.RAST.CDS.2278_mRNA and bin5.fa_assembly.RAST.CDS.2522_mRNA and bin5.fa_assembly.RAST.CDS.2523 and bin5.fa_assembly.RAST.CDS.1439_mRNA and bin5.fa_assembly.RAST.CDS.2522.
- H2O [cytosol] + ATP [cytosol] + Maltose [extracellular space] → ADP [cytosol] + Phosphate [cytosol] + H+ [cytosol] + Maltose [cytosol]. Maltose-ABC transport (EC 3.6.3.18, 3.6.3.19), encoded by (bin5.fa_assembly.RAST.CDS.236 and bin5.fa_assembly.RAST.CDS.234_mRNA and bin5.fa_assembly.RAST.CDS.234 and bin5.fa_assembly.RAST.CDS.236_mRNA) or (bin5.fa_assembly.RAST.CDS.797 and bin5.fa_assembly.RAST.CDS.2183_mRNA and bin5.fa_assembly.RAST.CDS.2183 and bin5.fa_assembly.RAST.CDS.797_mRNA) or (bin5.fa_assembly.RAST.CDS.1703_mRNA and bin5.fa_assembly.RAST.CDS.46 and bin5.fa_assembly.RAST.CDS.46_mRNA and bin5.fa_assembly.RAST.CDS.1972_mRNA and bin5.fa_assembly.RAST.CDS.975 and bin5.fa_assembly.RAST.CDS.1935 and bin5.fa_assembly.RAST.CDS.2043_mRNA and bin5.fa_assembly.RAST.CDS.2327 and bin5.fa_assembly.RAST.CDS.976_mRNA and bin5.fa_assembly.RAST.CDS.2520 and bin5.fa_assembly.RAST.CDS.993 and bin5.fa_assembly.RAST.CDS.1973_mRNA and bin5.fa_assembly.RAST.CDS.2056_mRNA and bin5.fa_assembly.RAST.CDS.2327_mRNA and bin5.fa_assembly.RAST.CDS.630_mRNA and bin5.fa_assembly.RAST.CDS.2245 and bin5.fa_assembly.RAST.CDS.2056 and bin5.fa_assembly.RAST.CDS.630 and bin5.fa_assembly.RAST.CDS.2520_mRNA and bin5.fa_assembly.RAST.CDS.1703 and bin5.fa_assembly.RAST.CDS.2328_mRNA and bin5.fa_assembly.RAST.CDS.631 and bin5.fa_assembly.RAST.CDS.1948 and bin5.fa_assembly.RAST.CDS.2245_mRNA and bin5.fa_assembly.RAST.CDS.993_mRNA and bin5.fa_assembly.RAST.CDS.975_mRNA and bin5.fa_assembly.RAST.CDS.1973 and bin5.fa_assembly.RAST.CDS.1972 and bin5.fa_assembly.RAST.CDS.1935_mRNA and bin5.fa_assembly.RAST.CDS.1948_mRNA and bin5.fa_assembly.RAST.CDS.976 and bin5.fa_assembly.RAST.CDS.2043 and bin5.fa_assembly.RAST.CDS.631_mRNA and bin5.fa_assembly.RAST.CDS.2328).
- H2O [cytosol] + ATP [cytosol] + Gly-Tyr [extracellular space] → ADP [cytosol] + Phosphate [cytosol] + H+ [cytosol] + Gly-Tyr [cytosol]. Gly-Try ABC transporters (EC 3.A.1.5.-), encoded by bin5.fa_assembly.RAST.CDS.1593_mRNA and bin5.fa_assembly.RAST.CDS.1593 and bin5.fa_assembly.RAST.CDS.88 and bin5.fa_assembly.RAST.CDS.88_mRNA.
- H2O [cytosol] + ATP [cytosol] + Ala-Leu [extracellular space] → ADP [cytosol] + Phosphate [cytosol] + H+ [cytosol] + Ala-Leu [cytosol]. oligopeptide-transporting ATPase (EC 3.6.3.23), encoded by bin5.fa_assembly.RAST.CDS.1593_mRNA and bin5.fa_assembly.RAST.CDS.1593 and bin5.fa_assembly.RAST.CDS.88 and bin5.fa_assembly.RAST.CDS.88_mRNA.
- H2O [cytosol] + ATP [cytosol] + gly-asp-L [extracellular space] → ADP [cytosol] + Phosphate [cytosol] + H+ [cytosol] + gly-asp-L [cytosol]. oligopeptide-transporting ATPase (EC 3.6.3.23), encoded by bin5.fa_assembly.RAST.CDS.1593_mRNA and bin5.fa_assembly.RAST.CDS.1593 and bin5.fa_assembly.RAST.CDS.88 and bin5.fa_assembly.RAST.CDS.88_mRNA.
- D-Glucose [extracellular space] + Phosphoenolpyruvate [cytosol] → Pyruvate [cytosol] + D-glucose-6-phosphate [cytosol]. D-glucose transport via PEP:Pyr PTS, encoded by bin5.fa_assembly.RAST.CDS.162 and bin5.fa_assembly.RAST.CDS.162_mRNA.
- H2O [cytosol] + ATP [cytosol] + gly-pro-L [extracellular space] → ADP [cytosol] + Phosphate [cytosol] + H+ [cytosol] + gly-pro-L [cytosol]. Dipeptide transport via ABC system (gly-pro-L) (EC 3.A.1.5.-), encoded by bin5.fa_assembly.RAST.CDS.1593_mRNA and bin5.fa_assembly.RAST.CDS.1593 and bin5.fa_assembly.RAST.CDS.88 and bin5.fa_assembly.RAST.CDS.88_mRNA.
- H2O [cytosol] + ATP [cytosol] + D-Ribose [cytosol] → ADP [cytosol] + Phosphate [cytosol] + H+ [cytosol] + D-Ribose [extracellular space]. D-ribose transport out via ABC system (EC 3.A.1.2.-), encoded by bin5.fa_assembly.RAST.CDS.1439 and bin5.fa_assembly.RAST.CDS.1295_mRNA and bin5.fa_assembly.RAST.CDS.1295 and bin5.fa_assembly.RAST.CDS.2278 and bin5.fa_assembly.RAST.CDS.2523_mRNA and bin5.fa_assembly.RAST.CDS.2278_mRNA and bin5.fa_assembly.RAST.CDS.2522_mRNA and bin5.fa_assembly.RAST.CDS.2523 and bin5.fa_assembly.RAST.CDS.1439_mRNA and bin5.fa_assembly.RAST.CDS.2522.
- H2O [cytosol] + ATP [cytosol] + Gly-Leu [extracellular space] → ADP [cytosol] + Phosphate [cytosol] + H+ [cytosol] + Gly-Leu [cytosol]. Gly-Leu ABC transporters (EC 3.A.1.5.-), encoded by bin5.fa_assembly.RAST.CDS.1593_mRNA and bin5.fa_assembly.RAST.CDS.1593 and bin5.fa_assembly.RAST.CDS.88 and bin5.fa_assembly.RAST.CDS.88_mRNA.
- H2O [cytosol] + ATP [cytosol] + L-Isoleucine [extracellular space] → ADP [cytosol] + Phosphate [cytosol] + H+ [cytosol] + L-Isoleucine [cytosol]. nonpolar-amino-acid-transporting ATPase (EC 3.6.3.22), encoded by bin5.fa_assembly.RAST.CDS.1790_mRNA and bin5.fa_assembly.RAST.CDS.1789_mRNA and bin5.fa_assembly.RAST.CDS.677 and bin5.fa_assembly.RAST.CDS.1893_mRNA and bin5.fa_assembly.RAST.CDS.461 and bin5.fa_assembly.RAST.CDS.2958 and bin5.fa_assembly.RAST.CDS.971_mRNA and bin5.fa_assembly.RAST.CDS.1520_mRNA and bin5.fa_assembly.RAST.CDS.461_mRNA and bin5.fa_assembly.RAST.CDS.1790 and bin5.fa_assembly.RAST.CDS.2959 and bin5.fa_assembly.RAST.CDS.1788_mRNA and bin5.fa_assembly.RAST.CDS.971 and bin5.fa_assembly.RAST.CDS.1519 and bin5.fa_assembly.RAST.CDS.677_mRNA and bin5.fa_assembly.RAST.CDS.2208_mRNA and bin5.fa_assembly.RAST.CDS.1705 and bin5.fa_assembly.RAST.CDS.970 and bin5.fa_assembly.RAST.CDS.2208 and bin5.fa_assembly.RAST.CDS.1705_mRNA and bin5.fa_assembly.RAST.CDS.1789 and bin5.fa_assembly.RAST.CDS.1519_mRNA and bin5.fa_assembly.RAST.CDS.1893 and bin5.fa_assembly.RAST.CDS.460 and bin5.fa_assembly.RAST.CDS.460_mRNA and bin5.fa_assembly.RAST.CDS.1520 and bin5.fa_assembly.RAST.CDS.970_mRNA and bin5.fa_assembly.RAST.CDS.2958_mRNA and bin5.fa_assembly.RAST.CDS.1788 and bin5.fa_assembly.RAST.CDS.2959_mRNA.
- H2O [cytosol] + ATP [cytosol] + BIOT [extracellular space] → ADP [cytosol] + Phosphate [cytosol] + H+ [cytosol] + BIOT [cytosol]. Biotin ABC transporter, encoded by bin5.fa_assembly.RAST.CDS.2841_mRNA and bin5.fa_assembly.RAST.CDS.2841.
- H2O [cytosol] + ATP [cytosol] + Vitamin B12 [extracellular space] → ADP [cytosol] + Phosphate [cytosol] + H+ [cytosol] + Vitamin B12 [cytosol]. Vitamin ABC transport, encoded by bin5.fa_assembly.RAST.CDS.2385_mRNA and bin5.fa_assembly.RAST.CDS.2385.
- H2O [cytosol] + ATP [cytosol] + gly-glu-L [extracellular space] → ADP [cytosol] + Phosphate [cytosol] + H+ [cytosol] + gly-glu-L [cytosol]. Dipeptide transport via ABC system (gly-glu), encoded by bin5.fa_assembly.RAST.CDS.1593_mRNA and bin5.fa_assembly.RAST.CDS.1593 and bin5.fa_assembly.RAST.CDS.88 and bin5.fa_assembly.RAST.CDS.88_mRNA.
- H2O [cytosol] + ATP [cytosol] + Ala-Gln [extracellular space] → ADP [cytosol] + Phosphate [cytosol] + H+ [cytosol] + Ala-Gln [cytosol]. oligopeptide-transporting ATPase (EC 3.6.3.23), encoded by bin5.fa_assembly.RAST.CDS.1593_mRNA and bin5.fa_assembly.RAST.CDS.1593 and bin5.fa_assembly.RAST.CDS.88 and bin5.fa_assembly.RAST.CDS.88_mRNA.
- NADH [cytosol] + H+ [cytosol] + Nitrous oxide [extracellular space] → H2O [cytosol] + NAD [cytosol] + N2 [extracellular space]. Nitrogen:(NAD) oxidoreductase (N2O-forming) (EC 1.7.99.6), encoded by bin5.fa_assembly.RAST.CDS.2493 and bin5.fa_assembly.RAST.CDS.2493_mRNA.
- N2 [extracellular space] → N2 [cytosol]. Nitrogen exchange, diffusion, no gene assigned.
- H2O [cytosol] + ATP [cytosol] + met-L-ala-L [extracellular space] → ADP [cytosol] + Phosphate [cytosol] + H+ [cytosol] + met-L-ala-L [cytosol]. Dipeptide transport via ABC system (met-ala) (EC 3.A.1.5.-), encoded by bin5.fa_assembly.RAST.CDS.1593_mRNA and bin5.fa_assembly.RAST.CDS.1593 and bin5.fa_assembly.RAST.CDS.88 and bin5.fa_assembly.RAST.CDS.88_mRNA.
- H2O [cytosol] + ATP [cytosol] + L-Valine [extracellular space] → ADP [cytosol] + Phosphate [cytosol] + H+ [cytosol] + L-Valine [cytosol]. nonpolar-amino-acid-transporting ATPase (EC 3.6.3.22), encoded by bin5.fa_assembly.RAST.CDS.1790_mRNA and bin5.fa_assembly.RAST.CDS.1789_mRNA and bin5.fa_assembly.RAST.CDS.677 and bin5.fa_assembly.RAST.CDS.1893_mRNA and bin5.fa_assembly.RAST.CDS.461 and bin5.fa_assembly.RAST.CDS.2958 and bin5.fa_assembly.RAST.CDS.971_mRNA and bin5.fa_assembly.RAST.CDS.1520_mRNA and bin5.fa_assembly.RAST.CDS.461_mRNA and bin5.fa_assembly.RAST.CDS.1790 and bin5.fa_assembly.RAST.CDS.2959 and bin5.fa_assembly.RAST.CDS.1788_mRNA and bin5.fa_assembly.RAST.CDS.971 and bin5.fa_assembly.RAST.CDS.1519 and bin5.fa_assembly.RAST.CDS.677_mRNA and bin5.fa_assembly.RAST.CDS.2208_mRNA and bin5.fa_assembly.RAST.CDS.1705 and bin5.fa_assembly.RAST.CDS.970 and bin5.fa_assembly.RAST.CDS.2208 and bin5.fa_assembly.RAST.CDS.1705_mRNA and bin5.fa_assembly.RAST.CDS.1789 and bin5.fa_assembly.RAST.CDS.1519_mRNA and bin5.fa_assembly.RAST.CDS.1893 and bin5.fa_assembly.RAST.CDS.460 and bin5.fa_assembly.RAST.CDS.460_mRNA and bin5.fa_assembly.RAST.CDS.1520 and bin5.fa_assembly.RAST.CDS.970_mRNA and bin5.fa_assembly.RAST.CDS.2958_mRNA and bin5.fa_assembly.RAST.CDS.1788 and bin5.fa_assembly.RAST.CDS.2959_mRNA.
- H2O [cytosol] + ATP [cytosol] + gly-asn-L [extracellular space] → ADP [cytosol] + Phosphate [cytosol] + H+ [cytosol] + gly-asn-L [cytosol]. Dipeptide transport via ABC system (gly-asn) (EC 3.A.1.5.-), encoded by bin5.fa_assembly.RAST.CDS.1593_mRNA and bin5.fa_assembly.RAST.CDS.1593 and bin5.fa_assembly.RAST.CDS.88 and bin5.fa_assembly.RAST.CDS.88_mRNA.
- H2O [cytosol] + ATP [cytosol] + Ala-His [extracellular space] → ADP [cytosol] + Phosphate [cytosol] + H+ [cytosol] + Ala-His [cytosol]. oligopeptide-transporting ATPase (EC 3.6.3.23), encoded by bin5.fa_assembly.RAST.CDS.1593_mRNA and bin5.fa_assembly.RAST.CDS.1593 and bin5.fa_assembly.RAST.CDS.88 and bin5.fa_assembly.RAST.CDS.88_mRNA.
- H2O [cytosol] + ATP [cytosol] + K+ [extracellular space] → ADP [cytosol] + Phosphate [cytosol] + H+ [cytosol] + K+ [cytosol]. K(+)-importing ATPase (EC 3.6.3.10, 3.6.3.12), encoded by bin5.fa_assembly.RAST.CDS.1523.
- 0.5 O2 [cytosol] + 4 H+ [cytosol] + 3 Cytochrome c2+ [cytosol] ⇌ H2O [cytosol] + 2 H+ [extracellular space] + 3 Cytochrome c3+ [cytosol]. cytochrome-c oxidase (2 protons translocated), encoded by bin5.fa_assembly.RAST.CDS.1636 and bin5.fa_assembly.RAST.CDS.1636_mRNA.
- H+ [extracellular space] + Tetrathionate [extracellular space] ⇌ H+ [cytosol] + Tetrathionate [cytosol]. Tetrathionate transport in via proton symport, no gene assigned.
- Methane [extracellular space] ⇌ Methane [cytosol]. Methane Transport, no gene assigned.
- BDOH [cytosol] ⇌ BDOH [extracellular space]. (R,R)-butanediol transport, no gene assigned.
- n-Butanol [cytosol] ⇌ n-Butanol [extracellular space]. TrnRxn_cpd03662, no gene assigned.
- H2 [cytosol] ⇌ H2 [extracellular space]. hydrogen transport via diffusion (extracellular to periplasm), no gene assigned.
- H+ [extracellular space] + D-Lactate [extracellular space] ⇌ H+ [cytosol] + D-Lactate [cytosol]. D-lactate transport via proton symport (periplasm), no gene assigned.
- CoA [extracellular space] → CoA [cytosol]. CoA transporter, no gene assigned.
- GSH [extracellular space] + H+ [extracellular space] → GSH [cytosol] + H+ [cytosol]. Glutathione transport via proton symport, no gene assigned.
- L-Tryptophan [extracellular space] + H+ [extracellular space] → L-Tryptophan [cytosol] + H+ [cytosol]. L-tryptophan transport in via proton symport (EC 2.A.3.1.-), no gene assigned.
- Mn2+ [extracellular space] + H+ [extracellular space] → Mn2+ [cytosol] + H+ [cytosol]. manganese transport in via proton symport (EC 2.A.55.-.-), no gene assigned.
- Sulfate [extracellular space] + H+ [extracellular space] → Sulfate [cytosol] + H+ [cytosol]. sulfate transport in via proton symport (EC 2.A.53.-.-), no gene assigned.
- Ca2+ [extracellular space] + H+ [extracellular space] + Citrate [extracellular space] → Ca2+ [cytosol] + H+ [cytosol] + Citrate [cytosol]. citrate-Ca2+:H+ symporter, no gene assigned.
- H+ [extracellular space] + Folate [extracellular space] → H+ [cytosol] + Folate [cytosol]. folate transport via proton simport, no gene assigned.
- H2O [cytosol] + ATP [cytosol] + Cu2+ [extracellular space] → ADP [cytosol] + Phosphate [cytosol] + Cu2+ [cytosol] + H+ [cytosol]. Copper transport via ABC system, encoded by bin5.fa_assembly.RAST.CDS.123 and bin5.fa_assembly.RAST.CDS.1517 and bin5.fa_assembly.RAST.CDS.1877 and bin5.fa_assembly.RAST.CDS.637 and bin5.fa_assembly.RAST.CDS.2496 and bin5.fa_assembly.RAST.CDS.42 and bin5.fa_assembly.RAST.CDS.1503.
- H2O [cytosol] + ATP [cytosol] + Cu2+ [cytosol] → ADP [cytosol] + Phosphate [cytosol] + Cu2+ [extracellular space] + H+ [cytosol]. Copper-transporting ATPase (EC 3.6.3.4, 3.6.3.-), encoded by bin5.fa_assembly.RAST.CDS.123 and bin5.fa_assembly.RAST.CDS.1517 and bin5.fa_assembly.RAST.CDS.1877 and bin5.fa_assembly.RAST.CDS.637 and bin5.fa_assembly.RAST.CDS.2496 and bin5.fa_assembly.RAST.CDS.42 and bin5.fa_assembly.RAST.CDS.1503.

Genes: bin5.fa_assembly.RAST.CDS.835, bin5.fa_assembly.RAST.CDS.835_mRNA, bin5.fa_assembly.RAST.CDS.1570, bin5.fa_assembly.RAST.CDS.469_mRNA, bin5.fa_assembly.RAST.CDS.2125, bin5.fa_assembly.RAST.CDS.1569, bin5.fa_assembly.RAST.CDS.1569_mRNA, bin5.fa_assembly.RAST.CDS.468, bin5.fa_assembly.RAST.CDS.2125_mRNA, bin5.fa_assembly.RAST.CDS.468_mRNA, bin5.fa_assembly.RAST.CDS.1570_mRNA, bin5.fa_assembly.RAST.CDS.469, bin5.fa_assembly.RAST.CDS.123, bin5.fa_assembly.RAST.CDS.1517, bin5.fa_assembly.RAST.CDS.1877, bin5.fa_assembly.RAST.CDS.637, bin5.fa_assembly.RAST.CDS.2496, bin5.fa_assembly.RAST.CDS.42, bin5.fa_assembly.RAST.CDS.1503, bin5.fa_assembly.RAST.CDS.1970, bin5.fa_assembly.RAST.CDS.1991, bin5.fa_assembly.RAST.CDS.1296, bin5.fa_assembly.RAST.CDS.1296_mRNA, bin5.fa_assembly.RAST.CDS.1593_mRNA, bin5.fa_assembly.RAST.CDS.1593, bin5.fa_assembly.RAST.CDS.88, bin5.fa_assembly.RAST.CDS.88_mRNA, bin5.fa_assembly.RAST.CDS.2697_mRNA, bin5.fa_assembly.RAST.CDS.2697, bin5.fa_assembly.RAST.CDS.162, bin5.fa_assembly.RAST.CDS.162_mRNA, bin5.fa_assembly.RAST.CDS.1504, bin5.fa_assembly.RAST.CDS.38_mRNA, bin5.fa_assembly.RAST.CDS.37_mRNA, bin5.fa_assembly.RAST.CDS.37, bin5.fa_assembly.RAST.CDS.36, bin5.fa_assembly.RAST.CDS.38, bin5.fa_assembly.RAST.CDS.1331_mRNA, bin5.fa_assembly.RAST.CDS.1332, bin5.fa_assembly.RAST.CDS.1332_mRNA, bin5.fa_assembly.RAST.CDS.1331, bin5.fa_assembly.RAST.CDS.1736, bin5.fa_assembly.RAST.CDS.1736_mRNA, bin5.fa_assembly.RAST.CDS.1737_mRNA, bin5.fa_assembly.RAST.CDS.1738_mRNA, bin5.fa_assembly.RAST.CDS.1737, bin5.fa_assembly.RAST.CDS.1738, bin5.fa_assembly.RAST.CDS.1617_mRNA, bin5.fa_assembly.RAST.CDS.1617, bin5.fa_assembly.RAST.CDS.89, bin5.fa_assembly.RAST.CDS.1051, bin5.fa_assembly.RAST.CDS.1619, bin5.fa_assembly.RAST.CDS.1618, bin5.fa_assembly.RAST.CDS.804, bin5.fa_assembly.RAST.CDS.886, bin5.fa_assembly.RAST.CDS.1742_mRNA, bin5.fa_assembly.RAST.CDS.1742, bin5.fa_assembly.RAST.CDS.2004_mRNA, bin5.fa_assembly.RAST.CDS.2006, bin5.fa_assembly.RAST.CDS.2004, bin5.fa_assembly.RAST.CDS.2006_mRNA, bin5.fa_assembly.RAST.CDS.2005, bin5.fa_assembly.RAST.CDS.2005_mRNA, bin5.fa_assembly.RAST.CDS.236, bin5.fa_assembly.RAST.CDS.234_mRNA, bin5.fa_assembly.RAST.CDS.234, bin5.fa_assembly.RAST.CDS.236_mRNA, bin5.fa_assembly.RAST.CDS.2385_mRNA, bin5.fa_assembly.RAST.CDS.2385, bin5.fa_assembly.RAST.CDS.1439, bin5.fa_assembly.RAST.CDS.1295_mRNA, bin5.fa_assembly.RAST.CDS.1295, bin5.fa_assembly.RAST.CDS.2278, bin5.fa_assembly.RAST.CDS.2523_mRNA, bin5.fa_assembly.RAST.CDS.2278_mRNA, bin5.fa_assembly.RAST.CDS.2522_mRNA, bin5.fa_assembly.RAST.CDS.2523, bin5.fa_assembly.RAST.CDS.1439_mRNA, bin5.fa_assembly.RAST.CDS.2522, bin5.fa_assembly.RAST.CDS.797, bin5.fa_assembly.RAST.CDS.2183_mRNA, bin5.fa_assembly.RAST.CDS.2183, bin5.fa_assembly.RAST.CDS.797_mRNA, bin5.fa_assembly.RAST.CDS.1703_mRNA, bin5.fa_assembly.RAST.CDS.46, bin5.fa_assembly.RAST.CDS.46_mRNA, bin5.fa_assembly.RAST.CDS.1972_mRNA, bin5.fa_assembly.RAST.CDS.975, bin5.fa_assembly.RAST.CDS.1935, bin5.fa_assembly.RAST.CDS.2043_mRNA, bin5.fa_assembly.RAST.CDS.2327, bin5.fa_assembly.RAST.CDS.976_mRNA, bin5.fa_assembly.RAST.CDS.2520, bin5.fa_assembly.RAST.CDS.993, bin5.fa_assembly.RAST.CDS.1973_mRNA, bin5.fa_assembly.RAST.CDS.2056_mRNA, bin5.fa_assembly.RAST.CDS.2327_mRNA, bin5.fa_assembly.RAST.CDS.630_mRNA, bin5.fa_assembly.RAST.CDS.2245, bin5.fa_assembly.RAST.CDS.2056, bin5.fa_assembly.RAST.CDS.630, bin5.fa_assembly.RAST.CDS.2520_mRNA, bin5.fa_assembly.RAST.CDS.1703, bin5.fa_assembly.RAST.CDS.2328_mRNA, bin5.fa_assembly.RAST.CDS.631, bin5.fa_assembly.RAST.CDS.1948, bin5.fa_assembly.RAST.CDS.2245_mRNA, bin5.fa_assembly.RAST.CDS.993_mRNA, bin5.fa_assembly.RAST.CDS.975_mRNA, bin5.fa_assembly.RAST.CDS.1973, bin5.fa_assembly.RAST.CDS.1972, bin5.fa_assembly.RAST.CDS.1935_mRNA, bin5.fa_assembly.RAST.CDS.1948_mRNA, bin5.fa_assembly.RAST.CDS.976, bin5.fa_assembly.RAST.CDS.2043, bin5.fa_assembly.RAST.CDS.631_mRNA, bin5.fa_assembly.RAST.CDS.2328, bin5.fa_assembly.RAST.CDS.1790_mRNA, bin5.fa_assembly.RAST.CDS.1789_mRNA, bin5.fa_assembly.RAST.CDS.677, bin5.fa_assembly.RAST.CDS.1893_mRNA, bin5.fa_assembly.RAST.CDS.461, bin5.fa_assembly.RAST.CDS.2958, bin5.fa_assembly.RAST.CDS.971_mRNA, bin5.fa_assembly.RAST.CDS.1520_mRNA, bin5.fa_assembly.RAST.CDS.461_mRNA, bin5.fa_assembly.RAST.CDS.1790, bin5.fa_assembly.RAST.CDS.2959, bin5.fa_assembly.RAST.CDS.1788_mRNA, bin5.fa_assembly.RAST.CDS.971, bin5.fa_assembly.RAST.CDS.1519, bin5.fa_assembly.RAST.CDS.677_mRNA, bin5.fa_assembly.RAST.CDS.2208_mRNA, bin5.fa_assembly.RAST.CDS.1705, bin5.fa_assembly.RAST.CDS.970, bin5.fa_assembly.RAST.CDS.2208, bin5.fa_assembly.RAST.CDS.1705_mRNA, bin5.fa_assembly.RAST.CDS.1789, bin5.fa_assembly.RAST.CDS.1519_mRNA, bin5.fa_assembly.RAST.CDS.1893, bin5.fa_assembly.RAST.CDS.460, bin5.fa_assembly.RAST.CDS.460_mRNA, bin5.fa_assembly.RAST.CDS.1520, bin5.fa_assembly.RAST.CDS.970_mRNA, bin5.fa_assembly.RAST.CDS.2958_mRNA, bin5.fa_assembly.RAST.CDS.1788, bin5.fa_assembly.RAST.CDS.2959_mRNA, bin5.fa_assembly.RAST.CDS.2841_mRNA, bin5.fa_assembly.RAST.CDS.2841, bin5.fa_assembly.RAST.CDS.2493, bin5.fa_assembly.RAST.CDS.2493_mRNA, bin5.fa_assembly.RAST.CDS.1523, bin5.fa_assembly.RAST.CDS.1636, bin5.fa_assembly.RAST.CDS.1636_mRNA

Subsystem: Transport